Cardiolipin Biosynthesis CL(11:0/13:0/i-19:0/i-22:0) (SMP0183903)

Organism: Homo sapiens
Category: Metabolite Pathway / Metabolic

Reactions among these elements
1. Dihydroxyacetone phosphate + NADH => Glycerol 3-phosphate + NAD; catalysed by Glycerol-3-phosphate dehydrogenase [NAD(+)], cytoplasmic (GPD1)

Proteins
Glycerol-3-phosphate dehydrogenase [NAD(+)], cytoplasmic (GPD1, P21695); 1-Acyl-sn-glycerol-3-phosphate acyltransferase epsilon (AGPAT5, Q9NUQ2); Phosphatidate cytidylyltransferase 2 (CDS2, O95674); CDP-diacylglycerol--glycerol-3-phosphate 3-phosphatidyltransferase, mitochondrial (PGS1, Q32NB8); Phosphatidylglycerophosphatase and protein-tyrosine phosphatase 1 (PTPMT1, Q8WUK0); Cardiolipin synthase (CRLS1, Q9UJA2); Glycerol-3-phosphate acyltransferase

Genes in the diagram
GPAM

Metabolites
CDP-DG(i-19:0/i-22:0); Coenzyme A; Cytidine monophosphate; Cytidine triphosphate; Dihydroxyacetone phosphate; Glycerol 3-phosphate; Hydrogen Ion; NAD; NADH; PG(16:0/16:0); Phosphate; Pyrophosphate; Tridecanoyl-CoA; Undecanoyl-CoA; Water

Description
Cardiolipin (CL) is an important component of the inner mitochondrial membrane where it constitutes about 20% of the total lipid composition. It is essential for the optimal function of numerous enzymes that are involved in mitochondrial energy metabolism (Wikipedia). Cardiolipin biosynthesis occurs mainly in the mitochondria, but there also exists an alternative synthesis route for CDP-diacylglycerol that takes place in the endoplasmic reticulum. This second route may supplement this pathway. All membrane-localized enzymes are coloured dark green in the image. First, dihydroxyacetone phosphate (or glycerone phosphate) from glycolysis is used by the cytosolic enzyme glycerol-3-phosphate dehydrogenase [NAD(+)] to synthesize sn-glycerol 3-phosphate. Second, the mitochondrial outer membrane enzyme glycerol-3-phosphate acyltransferase esterifies an acyl-group to the sn-1 position of sn-glycerol 3-phosphate to form 1-acyl-sn-glycerol 3-phosphate (lysophosphatidic acid or LPA). Third, the enzyme 1-acyl-sn-glycerol-3-phosphate acyltransferase converts LPA into phosphatidic acid (PA or 1,2-diacyl-sn-glycerol 3-phosphate) by esterifying an acyl-group to the sn-2 position of the glycerol backbone. PA is then transferred to the inner mitochondrial membrane to continue cardiolipin synthesis. Fourth, magnesium-dependent phosphatidate cytidylyltransferase catalyzes the conversion of PA into CDP-diacylglycerol. Fifth, CDP-diacylglycerol--glycerol-3-phosphate 3-phosphatidyltransferase synthesizes phosphatidylglycerophosphate (PGP). Sixth, phosphatidylglycerophosphatase and protein-tyrosine phosphatase dephosphorylates PGP to form phosphatidylglycerol (PG). Last, cardiolipin synthase catalyzes the synthesis of cardiolipin by transferring a phosphatidyl group from a second CDP-diacylglycerol to PG. It requires a divalent metal cation cofactor.

References
PMID 16678169, PMID 21173190, PMID 22409430, PMID 16460752, PMID 24549054, PMID 7772607, PMID 14702039, PMID 17974005